Purine metabolism in an organism or community that the file does not name
Subsystem of Generated from BioCyc Pathway/Genome Database (streppneumo/isp), a genome-scale metabolic model of an organism or community that the file does not name. It holds 6 reactions.
The model file names no subsystems; reactions are grouped by the subsystem or pathway that their identifiers have in BiGG, VMH, KEGG or MetaCyc, so a group may be only a fragment of its pathway.

1. GTP phosphohydrolase (vesicle-releasing) (RXN0-5462)
   GTP: C10H12N5O14P3 + H2O: H2O ⇌ H+: H + GDP: C10H12N5O11P2 + phosphate: HO4P  (CCO-CYTOSOL)

2. NADH:guanosine-5'-phosphate oxidoreductase(deaminating) (GMP-REDUCT-RXN)
   ammonia: H3N + IMP: C10H11N4O8P + NADP+: C21H25N7O17P3 ⇌ H+: H + GMP: C10H12N5O8P + NADPH: C21H26N7O17P3  (CCO-CYTOSOL)

3. ATP:carbamate phosphotransferase (CARBAMATE-KINASE-RXN)
   H+: H + carbamoyl-phosphate: CH2NO5P + ADP: C10H12N5O10P2 → ammonia: H3N + CO2: CO2 + ATP: C10H12N5O13P3  (CCO-CYTOSOL)

4. Xanthosine-5'-phosphate:ammonia ligase (AMP-forming) (GMP-SYN-NH3-RXN)
   ammonia: H3N + XMP: C10H11N4O9P + ATP: C10H12N5O13P3 → H+: H + AMP: C10H12N5O7P + diphosphate: HO7P2 + GMP: C10H12N5O8P  (CCO-CYTOSOL)

5. ADPribose ribophosphohydrolase (RXN0-1441)
   ADP-D-ribose: C15H21N5O14P2 + H2O: H2O ⇌ D-ribose 5-phosphate: C5H9O8P + 2 H+: H + AMP: C10H12N5O7P  (CCO-CYTOSOL)

6. ATP pyrophosphate-lyase (cyclizing) (ADENYLATECYC-RXN)
   ATP: C10H12N5O13P3 ⇌ cyclic-AMP: C10H11N5O6P + diphosphate: HO7P2  (CCO-CYTOSOL)